AGORA2 Streptococcus agalactiae FSL S3 170: Peptide metabolism
Organism: Streptococcus agalactiae FSL S3 170
18 reactions and 3 genes.

- L-alanyl-L-aspartate + H2O <-> L-alanine + L-aspartate in the cytosol. Hydrolysis of L-alanyl-L-aspartate (EC 3.4.11.23), encoded by (QOR44_RS04050 [WP_000631567.1] or SAG0034_RS14770) or SAG0034_RS17390.
- L-alanyl-L-glutamine + H2O <-> L-alanine + L-glutamine in the cytosol. Hydrolysis of L-alanyl-L-glutamine (EC 3.4.11.23), encoded by (QOR44_RS04050 [WP_000631567.1] or SAG0034_RS14770) or SAG0034_RS17390.
- L-alanyl-L-glutamate + H2O <-> L-alanine + L-glutamate in the cytosol. Hydrolysis of L-alanyl-L-glutamate (EC 3.4.11.23), encoded by (SAG0034_RS14770 or QOR44_RS04050 [WP_000631567.1]) or SAG0034_RS17390.
- L-alanylglycine + H2O <-> L-alanine + Glycine in the cytosol. Hydrolysis of L-alanylglycine (EC 3.4.11.23), encoded by (QOR44_RS04050 [WP_000631567.1] or SAG0034_RS14770) or SAG0034_RS17390.
- L-alanyl-L-histidine + H2O <-> L-alanine + L-histidine in the cytosol. Hydrolysis of L-alanyl-L-histidine (EC 3.4.11.23), encoded by (QOR44_RS04050 [WP_000631567.1] or SAG0034_RS14770) or SAG0034_RS17390.
- L-alanyl-L-leucine + H2O <-> L-alanine + L-leucine in the cytosol. Hydrolysis of L-alanyl-L-leucine (EC 3.4.11.23), encoded by (SAG0034_RS14770 or QOR44_RS04050 [WP_000631567.1]) or SAG0034_RS17390.
- L-alanyl-L-threonine + H2O <-> L-alanine + L-threonine in the cytosol. Hydrolysis of L-alanyl-L-threonine (EC 3.4.11.23), encoded by (QOR44_RS04050 [WP_000631567.1] or SAG0034_RS14770) or SAG0034_RS17390.
- H2O + L-methionyl-L-alanine <-> L-alanine + L-methionine in the cytosol. Hydrolysis of L-methionyl-L-alanine (EC 3.4.11.23), encoded by (SAG0034_RS14770 or QOR44_RS04050 [WP_000631567.1]) or SAG0034_RS17390.
- Glycyl-L-methionine + H2O <-> Glycine + L-methionine in the cytosol. Hydrolysis of Glycyl-L-methionine (EC 3.4.11.23), encoded by (SAG0034_RS14770 or QOR44_RS04050 [WP_000631567.1]) or SAG0034_RS17390.
- Glycyl-L-asparagine + H2O <-> L-asparagine + Glycine in the cytosol. Hydrolysis of Glycyl-L-asparagine (EC 3.4.11.23), encoded by (SAG0034_RS14770 or QOR44_RS04050 [WP_000631567.1]) or SAG0034_RS17390.
- Glycyl-L-aspartate + H2O <-> L-aspartate + Glycine in the cytosol. Hydrolysis of Glycyl-L-aspartate (EC 3.4.11.23), encoded by (SAG0034_RS14770 or QOR44_RS04050 [WP_000631567.1]) or SAG0034_RS17390.
- Glycyl-L-glutamine + H2O <-> L-glutamine + Glycine in the cytosol. Hydrolysis of Glycyl-L-glutamine (EC 3.4.11.23), encoded by (SAG0034_RS14770 or QOR44_RS04050 [WP_000631567.1]) or SAG0034_RS17390.
- Glycyl-L-glutamate + H2O <-> L-glutamate + Glycine in the cytosol. Hydrolysis of Glycyl-L-glutamate (EC 3.4.11.23), encoded by (SAG0034_RS14770 or QOR44_RS04050 [WP_000631567.1]) or SAG0034_RS17390.
- Glycylleucine + H2O <-> Glycine + L-leucine in the cytosol. Hydrolysis of Glycylleucine (EC 3.4.11.2), encoded by (QOR44_RS04050 [WP_000631567.1] or SAG0034_RS14770) or SAG0034_RS17390.
- Glycylphenylalanine + H2O <-> Glycine + L-phenylalanine in the cytosol. Hydrolysis of Glycylphenylalanine (EC 3.4.11.2), encoded by (SAG0034_RS14770 or QOR44_RS04050 [WP_000631567.1]) or SAG0034_RS17390.
- Glycylproline + H2O <-> Glycine + L-proline in the cytosol. Hydrolysis of Prolylglycine (EC 3.4.13.18), encoded by (QOR44_RS04050 [WP_000631567.1] or SAG0034_RS14770) or SAG0034_RS17390.
- Glycyl-L-tyrosine + H2O <-> Glycine + L-tyrosine in the cytosol. Hydrolysis of Glycyl-L-tyrosine (EC 3.4.11.23), encoded by (QOR44_RS04050 [WP_000631567.1] or SAG0034_RS14770) or SAG0034_RS17390.
- Gly-Cys + H2O -> L-cysteine + Glycine in the cytosol. Gly-Cys aminopeptidase, encoded by (QOR44_RS04050 [WP_000631567.1] or SAG0034_RS14770) or SAG0034_RS17390.

Genes: QOR44_RS04050, SAG0034_RS14770, SAG0034_RS17390